Organism: Saccharomyces cerevisiae
Category: Metabolite Pathway / Metabolic

## Reactions and transport
1. Hydrogen Ion + Glycerone phosphate + NADPH => NADP + Glycerol 3-phosphate
2. (2E)-Hexadecenoyl-CoA + Glycerol 3-phosphate => Coenzyme A + 1-palmitoylglycerol 3-phosphate; catalyst: Glycerol-3-phosphate O-acyltransferase (GPT2, SCT1)
3. Palmityl-CoA + 1-palmitoylglycerol 3-phosphate => Coenzyme A + PA(14:1(11Z)/14:1(9Z)); catalyst: oleoyl-CoA: lysophosphatidate acyltransferase (LOA1, ALE1, TGL4, SLC1, TGL5)
4. Transport: PA(14:1(11Z)/14:1(9Z)) [Mitochondrial Outer Membrane] => PA(14:1(11Z)/14:1(9Z)) [Inner Membrane]; transporter: Ups1/Mdm35p heterodimer (UPS1, MDM35)
5. Transport: PA(14:1(11Z)/14:1(9Z)) [Endoplasmic Reticulum] => PA(14:1(11Z)/14:1(9Z)) [Mitochondrial Outer Membrane]; transporter: ERMES COMPLEX (MMM1, MDM12, MDM10, MDM34)
6. PA(14:1(11Z)/14:1(9Z)) + Cytidine triphosphate + Hydrogen Ion => CDP-DG(14:1(11Z)/14:1(9Z)) + Pyrophosphate; catalyst: Phosphatidate cytidylyltransferase (CDS1, TAM41); EC 2.7.7.41
7. CDP-DG(14:1(11Z)/14:1(9Z)) + Glycerol 3-phosphate => Cytidine monophosphate + PGP(16:0/16:0) + Hydrogen Ion; catalyst: CDP-diacylglycerol--glycerol-3-phosphate 3-phosphatidyltransferase (PGS1); EC 2.7.8.5
8. Water + PGP(16:0/16:0) => PG(16:0/16:0) + Phosphate; catalyst: Phosphatidylglycerophosphatase GEP4, mitochondrial (GEP4); EC 3.1.3.27
9. PG(16:0/16:0) + CDP-DG(16:0/16:0) => Cytidine monophosphate + Hydrogen Ion + CL(14:1(11Z)/14:1(9Z)/20:1(13Z)/22:1(11Z)); catalyst: Cardiolipin synthase (CMP-forming) (CRD1); EC 2.7.8.41
10. CL(14:1(11Z)/14:1(9Z)/20:1(13Z)/22:1(11Z)) => CL(14:1(11Z)/14:1(9Z)/20:1(13Z)/22:1(11Z)) (the change is not specified)
11. CL(14:1(11Z)/14:1(9Z)/20:1(13Z)/22:1(11Z)) => 1-MLCL(0:0/16:0/16:0/16:0); catalyst: lipase Cldp1 (CENPK1137D_3078)
12. 1-MLCL(0:0/16:0/16:0/16:0) => 2-MLCL(16:0/16:0/16:0/0:0)
13. 2-MLCL(16:0/16:0/16:0/0:0) => 2-MLCL(16:0/16:0/16:0/0:0) (the change is not specified)
14. 2-MLCL(16:0/16:0/16:0/0:0) => CL(14:1(11Z)/14:1(9Z)/20:1(13Z)/22:1(11Z)); catalyst: transacylase Taz1p (CENPK1137D_1833)

## Proteins
Glycerol-3-phosphate O-acyltransferase 2 (GPT2, P36148); Glycerol-3-phosphate O-acyltransferase 1 (SCT1, P32784); acyl-CoA:lyso-phospholipid acyltransferase (ALE1, Q08548); Probable 1-acyl-sn-glycerol-3-phosphate acyltransferase (SLC1, P33333); Lipase 4 (TGL4, P36165); Lysophosphatidic acid:oleoyl-CoA acyltransferase 1 (LOA1, Q06508); Lipase 5 (TGL5, Q12043); CDP-diacylglycerol--glycerol-3-phosphate 3-phosphatidyltransferase (PGS1, P25578); Phosphatidate cytidylyltransferase, mitochondrial (TAM41, P53230); Phosphatidylglycerophosphatase GEP4, mitochondrial (GEP4, P38812); Protein UPS1, mitochondrial (UPS1, Q05776); Mitochondrial distribution and morphology protein 34 (MDM34, P53083); Phosphatidate cytidylyltransferase (CDS1, P38221); Mitochondrial distribution and morphology protein 35 (MDM35, O60200); Maintenance of mitochondrial morphology protein 1 (MMM1, P41800); Mitochondrial distribution and morphology protein 10 (MDM10, P18409); Mitochondrial distribution and morphology protein 12 (MDM12, Q92328); Cardiolipin synthase (CMP-forming) (CRD1, Q07560); lipase Cldp1 (CENPK1137D_3078, N1P9W4); transacylase Taz1p (CENPK1137D_1833, N1NWI7)

## Metabolites
(2E)-Hexadecenoyl-CoA; 1-MLCL(0:0/16:0/16:0/16:0); 1-palmitoylglycerol 3-phosphate; 2-MLCL(16:0/16:0/16:0/0:0); CDP-DG(14:1(11Z)/14:1(9Z)); CDP-DG(16:0/16:0); CL(14:1(11Z)/14:1(9Z)/20:1(13Z)/22:1(11Z)); Coenzyme A; Cytidine monophosphate; Cytidine triphosphate; Glycerol 3-phosphate; Glycerone phosphate; Hydrogen Ion; NADP; NADPH; PA(14:1(11Z)/14:1(9Z)); PG(16:0/16:0); PGP(16:0/16:0); Palmityl-CoA; Phosphate; Pyrophosphate; Water

## Description
The biosynthesis of cardiolipin (CL) begins in the endoplasmic reticulum. Glycerone phosphate interacts with an NADPH resulting in the release of NADP and glycerol 3-phosphate. Glycerol 3-phosphate reacts with glycerol-3-phosphate O-acyltransferase resulting in the release of 1-acyl-sn-glycerol 3-phosphate (lysophosphatidic acid or LysoPA). The resulting compound reacts with an acyl-CoA via lysophosphatidate acyltransferase, resulting in the release of a phosphatidic acid (PA or 1,2-diacyl-sn-glycerol 3-phosphate). Phosphatidic acid is transported to the mitochondrial outer membrane. Once in, it gets transported into the mitochondrial inner membrane. The phosphatidic acid reacts with cytidine triphosphate through a phosphatidate cytidyltransferase resulting in the release of a CDP-diacylglycerol (CDP-DG). The resulting compound reacts with a glycerol 3-phosphate through a CDP-diacylglycerol-glycerol-3-phosphate 3-phosphatidyltransferase resulting in the release of cytidine monophosphate and phosphatidylglycerophosphate (PGP). PGP reacts with phosphatidylglycerophosphatase GEP4 resulting in the release of phosphatidylglycerol (PG). PG reacts with a CDP-DG through a cardiolipin synthase resulting in the release of CL and cytidine monophosphate. Cardiolipin remodelling begins with the removal of an acyl chain to form 1-monolysocardiolipin (1-MLCL) via the lipase Cld1p. This is followed by the enzyme Taz1p transferring an acyl chain from a phospholipid (e.g. phosphatidylcholine) to reform cardiolipin.

## References
PMID 8196651, PMID 7961476, PMID 15210723, PMID 7476212, PMID 8789261, PMID 9169874, PMID 11544256, PMID 8196765, PMID 24374639, PMID 7608137, PMID 1332308, PMID 8972579, PMID 8203164

Pathway: Cardiolipin Biosynthesis CL(14:1(11Z)/14:1(9Z)/20:1(13Z)/22:1(11Z)) (SMP0008820, PW009678)